Cardiolipin Biosynthesis CL(i-14:0/a-13:0/a-21:0/i-20:0) (SMP0060916, PW061866)

Organism: Homo sapiens
Category: Disease

Summary
Cardiolipin (CL) is an important component of the inner mitochondrial membrane where it constitutes about 20% of the total lipid composition. It is essential for the optimal function of numerous enzymes that are involved in mitochondrial energy metabolism. (Wikipedia) Cardiolipin biosynthesis occurs mainly in the mitochondria, but there also exists an alternative synthesis route for CDP-diacylglycerol that takes place in the endoplasmic reticulum. This second route may supplement this pathway. All membrane-localized enzymes are coloured dark green in the image. First, dihydroxyacetone phosphate (or glycerone phosphate) from glycolysis is used by the cytosolic enzyme glycerol-3-phosphate dehydrogenase [NAD(+)] to synthesize sn-glycerol 3-phosphate. Second, the mitochondrial outer membrane enzyme glycerol-3-phosphate acyltransferase esterifies an acyl-group to the sn-1 position of sn-glycerol 3-phosphate to form 1-acyl-sn-glycerol 3-phosphate (lysophosphatidic acid or LPA). Third, the enzyme 1-acyl-sn-glycerol-3-phosphate acyltransferase converts LPA into phosphatidic acid (PA or 1,2-diacyl-sn-glycerol 3-phosphate) by esterifying an acyl-group to the sn-2 position of the glycerol backbone. PA is then transferred to the inner mitochondrial membrane to continue cardiolipin synthesis. Fourth, magnesium-dependent phosphatidate cytidylyltransferase catalyzes the conversion of PA into CDP-diacylglycerol. Fifth, CDP-diacylglycerol--glycerol-3-phosphate 3-phosphatidyltransferase synthesizes phosphatidylglycerophosphate (PGP). Sixth, phosphatidylglycerophosphatase and protein-tyrosine phosphatase dephosphorylates PGP to form phosphatidylglycerol (PG). Last, cardiolipin synthase catalyzes the synthesis of cardiolipin by transferring a phosphatidyl group from a second CDP-diacylglycerol to PG. It requires a divalent metal cation cofactor. Newly synthesized cardiolipins undergo remodeling, a process carried out by the enzyme tafazzin. A mutated tafazzin gene disrupts this post-synthetic remodeling and causes Barth syndrome (BTHS), an X-linked human disease (PMID: 16973164). BTHS patients seem to lack acyl specificity and consequently, many potential cardiolipin species can exist (PMID: 16226238).

Steps
1. NADH + Dihydroxyacetone phosphate + Hydrogen Ion => NAD + Glycerol 3-phosphate; enzyme: Glycerol-3-phosphate dehydrogenase [NAD(+)], cytoplasmic (GPD1)
2. Isotetradecanoyl-CoA + Glycerol 3-phosphate => Coenzyme A + LPA(i-14:0/0:0); enzyme: Glycerol-3-phosphate acyltransferase 1, mitochondrial (GPAM)
3. LPA(i-14:0/0:0) + Anteisotridecanoyl-CoA => Coenzyme A + PA(i-14:0/a-13:0); enzyme: 1-acyl-sn-glycerol-3-phosphate acyltransferase epsilon (AGPAT5)
4. Cytidine triphosphate + PA(i-14:0/a-13:0) => CDP-DG(i-14:0/a-13:0) + Pyrophosphate; enzyme: Phosphatidate cytidylyltransferase 2 (CDS2); EC 2.7.7.41
5. CDP-DG(i-14:0/a-13:0) + Glycerol 3-phosphate => Cytidine monophosphate + PGP(i-14:0/a-13:0); enzyme: CDP-diacylglycerol--glycerol-3-phosphate 3-phosphatidyltransferase, mitochondrial (PGS1); EC 2.7.8.5
6. Water + PGP(i-14:0/a-13:0) => PG(i-14:0/a-13:0) + Phosphate; enzyme: Phosphatidylglycerophosphatase and protein-tyrosine phosphatase 1 (PTPMT1)
7. CDP-DG(a-21:0/i-20:0) + PG(i-14:0/a-13:0) => Cytidine monophosphate + CL(i-14:0/a-13:0/a-21:0/i-20:0); enzyme: Cardiolipin synthase (CRLS1)

Linked pathways
Glycolysis via Dihydroxyacetone phosphate

Proteins
Phosphatidate cytidylyltransferase 2 (CDS2, O95674); Cardiolipin synthase (CRLS1, Q9UJA2); CDP-diacylglycerol--glycerol-3-phosphate 3-phosphatidyltransferase, mitochondrial (PGS1, Q32NB8); Glycerol-3-phosphate acyltransferase 1, mitochondrial (GPAM, Q9HCL2); Glycerol-3-phosphate dehydrogenase [NAD(+)], cytoplasmic (GPD1, P21695); Phosphatidylglycerophosphatase and protein-tyrosine phosphatase 1 (PTPMT1, Q8WUK0); 1-acyl-sn-glycerol-3-phosphate acyltransferase epsilon (AGPAT5, Q9NUQ2)

Metabolites
Anteisotridecanoyl-CoA; CDP-DG(a-21:0/i-20:0); CDP-DG(i-14:0/a-13:0); CL(i-14:0/a-13:0/a-21:0/i-20:0); Coenzyme A; Cytidine monophosphate; Cytidine triphosphate; Dihydroxyacetone phosphate; Glycerol 3-phosphate; Hydrogen Ion; Isotetradecanoyl-CoA; LPA(i-14:0/0:0); NAD; NADH; PA(i-14:0/a-13:0); PG(i-14:0/a-13:0); PGP(i-14:0/a-13:0); Phosphate; Pyrophosphate; Water

References
PMID 16678169, PMID 21173190, PMID 22409430, PMID 18238778, PMID 16460752, PMID 24549054, PMID 7772607, PMID 14702039, PMID 17974005